A KEGG organism pathway
Organism: Mycolicibacterium tokaiense (Prokaryotes > Bacteria > Actinomycetota > Mycolicibacterium)
The steps and any description are KEGG's general ones. This genome's genes are matched to them by orthology.

## Reaction sequence 1
1. D-Fructose 6-phosphate => D-Glucosamine 6-phosphate. L-Glutamine + D-Fructose 6-phosphate <=> L-Glutamate + D-Glucosamine 6-phosphate (R00768, EC 2.6.1.16). Catalysed by glutamine---fructose-6-phosphate transaminase (isomerizing): glmS_1 (MTOK_22550), glmS_2 (MTOK_33250).
2. D-Glucosamine 6-phosphate => alpha-D-Glucosamine 1-phosphate. alpha-D-Glucosamine 1-phosphate <=> D-Glucosamine 6-phosphate (R02060, EC 5.4.2.10). Catalysed by phosphoglucosamine mutase: glmM (MTOK_33090).
3. alpha-D-Glucosamine 1-phosphate => N-Acetyl-alpha-D-glucosamine 1-phosphate. Acetyl-CoA + alpha-D-Glucosamine 1-phosphate <=> CoA + N-Acetyl-alpha-D-glucosamine 1-phosphate (R05332, EC 2.3.1.157). Catalysed by bifunctional UDP-N-acetylglucosamine pyrophosphorylase / glucosamine-1-phosphate N-acetyltransferase: glmU (MTOK_06810).
4. N-Acetyl-alpha-D-glucosamine 1-phosphate => UDP-N-acetyl-alpha-D-glucosamine. UTP + N-Acetyl-alpha-D-glucosamine 1-phosphate <=> Diphosphate + UDP-N-acetyl-alpha-D-glucosamine (R00416, EC 2.7.7.23). Catalysed by bifunctional UDP-N-acetylglucosamine pyrophosphorylase / glucosamine-1-phosphate N-acetyltransferase: glmU.
5. UDP-N-acetyl-alpha-D-glucosamine => UDP-N-acetyl-3-(1-carboxyvinyl)-D-glucosamine. Phosphoenolpyruvate + UDP-N-acetyl-alpha-D-glucosamine <=> UDP-N-acetyl-3-(1-carboxyvinyl)-D-glucosamine + Orthophosphate (R00660, EC 2.5.1.7). Catalysed by UDP-N-acetylglucosamine 1-carboxyvinyltransferase: murA (MTOK_01190).
6. UDP-N-acetyl-3-(1-carboxyvinyl)-D-glucosamine => UDP-N-acetylmuramate. UDP-N-acetylmuramate + NAD+ <=> UDP-N-acetyl-3-(1-carboxyvinyl)-D-glucosamine + NADH + H+ (R03191, EC 1.3.1.98). Catalysed by UDP-N-acetylmuramate dehydrogenase: murB (MTOK_29450). Alternatively: UDP-N-acetylmuramate + NADP+ <=> UDP-N-acetyl-3-(1-carboxyvinyl)-D-glucosamine + NADPH + H+ (R03192, EC 1.3.1.98). Catalysed by UDP-N-acetylmuramate dehydrogenase: murB.

## Reaction sequence 2
1. alpha-D-Glucose => alpha-D-Glucose 6-phosphate. ATP + alpha-D-Glucose <=> ADP + alpha-D-Glucose 6-phosphate (R01786, EC 2.7.1.2). Catalysed by glucokinase: MTOK_31590. Alternatively: Polyphosphate + alpha-D-Glucose <=> Polyphosphate + alpha-D-Glucose 6-phosphate (R02189, EC 2.7.1.63). Catalysed by polyphosphate glucokinase: MTOK_41930.
2. alpha-D-Glucose 6-phosphate => D-Glucose 1-phosphate. D-Glucose 1-phosphate <=> alpha-D-Glucose 6-phosphate (R00959, EC 5.4.2.2). Catalysed by phosphoglucomutase: pgm (MTOK_37980).
3. D-Glucose 1-phosphate => UDP-glucose. UTP + D-Glucose 1-phosphate <=> Diphosphate + UDP-glucose (R00289, EC 2.7.7.9). Catalysed by UTP--glucose-1-phosphate uridylyltransferase: galU (MTOK_28260).

## Reaction sequence 3
1. D-Glucose 1-phosphate => dTDP-glucose. dTTP + D-Glucose 1-phosphate <=> Diphosphate + dTDP-glucose (R02328, EC 2.7.7.24). Catalysed by glucose-1-phosphate thymidylyltransferase: MTOK_08860, MTOK_50060.
2. dTDP-glucose => dTDP-4-oxo-6-deoxy-D-glucose. dTDP-glucose <=> dTDP-4-oxo-6-deoxy-D-glucose + H2O (R06513, EC 4.2.1.46). Catalysed by dTDP-glucose 4,6-dehydratase: rmlB (MTOK_32670), MTOK_50070.
3. dTDP-4-oxo-6-deoxy-D-glucose <=> dTDP-4-dehydro-beta-L-rhamnose (R06514, EC 5.1.3.13). Catalysed by dTDP-4-dehydrorhamnose 3,5-epimerase: rfbC (MTOK_30620), rmlC (MTOK_32660); dTDP-4-dehydrorhamnose 3,5-epimerase/reductase: MTOK_50080.
4. dTDP-4-dehydro-beta-L-rhamnose => dTDP-L-rhamnose. dTDP-L-rhamnose + NADP+ <=> dTDP-4-dehydro-beta-L-rhamnose + NADPH + H+ (R02777, EC 1.1.1.133). Catalysed by dTDP-4-dehydrorhamnose reductase: rmlD (MTOK_35090); dTDP-4-dehydrorhamnose 3,5-epimerase/reductase: MTOK_50080.

## Reaction sequence 4
1. D-Fructose 6-phosphate <=> D-Mannose 6-phosphate. D-Mannose 6-phosphate <=> D-Fructose 6-phosphate (R00772, EC 5.3.1.8). Catalysed by mannose-6-phosphate isomerase: manA (MTOK_35200).
2. D-Mannose 6-phosphate <=> D-Mannose 1-phosphate (R01818, EC 5.4.2.8). Catalysed by phosphomannomutase: MTOK_34340, manB_2 (MTOK_35180).
3. D-Mannose 1-phosphate => GDP-mannose. GTP + D-Mannose 1-phosphate <=> Diphosphate + GDP-mannose (R00885, EC 2.7.7.13). Catalysed by mannose-1-phosphate guanylyltransferase: manB_1 (MTOK_35110).

## Reaction sequence 5
1. alpha-D-Galactose => alpha-D-Galactose 1-phosphate. ATP + alpha-D-Galactose <=> ADP + alpha-D-Galactose 1-phosphate (R01092, EC 2.7.1.6). Catalysed by galactokinase: galK (MTOK_13430).
2. alpha-D-Galactose 1-phosphate => UDP-alpha-D-galactose. UDP-glucose + alpha-D-Galactose 1-phosphate <=> D-Glucose 1-phosphate + UDP-alpha-D-galactose (R00955, EC 2.7.7.12). Catalysed by UDPglucose--hexose-1-phosphate uridylyltransferase: galT (MTOK_13420).

## Reaction sequence 6
1. UDP-glucose <=> UDP-alpha-D-galactose (R00291, EC 5.1.3.2). Catalysed by UDP-glucose 4-epimerase: MTOK_21190, MTOK_22570, MTOK_29610.
2. UDP-alpha-D-galactose <=> UDP-alpha-D-galactofuranose (R00505, EC 5.4.99.9). Catalysed by UDP-galactopyranose mutase: glf (MTOK_18220).

## Further reactions
* D-Glucose 1-phosphate => CDP-glucose. CTP + D-Glucose 1-phosphate <=> Diphosphate + CDP-glucose (R00956, EC 2.7.7.33). Catalysed by glucose-1-phosphate cytidylyltransferase: MTOK_30660.
* UDP-glucose => UDP-glucuronate. UDP-glucose + H2O + 2 NAD+ <=> UDP-glucuronate + 2 NADH + 2 H+ (R00286, EC 1.1.1.22). Catalysed by UDPglucose 6-dehydrogenase: MTOK_08890.
* D-Glucose 1-phosphate => ADP-glucose. ATP + D-Glucose 1-phosphate <=> Diphosphate + ADP-glucose (R00948, EC 2.7.7.27). Catalysed by glucose-1-phosphate adenylyltransferase: glgC (MTOK_03180).
* GDP-mannose => GDP-D-mannuronate. GDP-mannose + H2O + 2 NAD+ <=> GDP-D-mannuronate + 2 NADH + 2 H+ (R00880, EC 1.1.1.132). Catalysed by GDP-mannose 6-dehydrogenase: algD (MTOK_31270).
* dTDP-6-deoxy-beta-L-talose <=> dTDP-L-rhamnose (R10279, EC 5.1.3.25). Catalysed by dTDP-L-rhamnose 4-epimerase: galE3 (MTOK_29960), MTOK_49850.
* alpha-D-Glucose 6-phosphate <=> D-Fructose 6-phosphate (R13199, EC 5.3.1.9). Catalysed by glucose-6-phosphate isomerase: pgi (MTOK_27760).
* UDP-L-arabinose <=> UDP-L-arabinofuranose (R09009, EC 5.4.99.9). Catalysed by UDP-galactopyranose mutase: glf.
* D-Fructose => D-Fructose 6-phosphate. ATP + D-Fructose <=> ADP + D-Fructose 6-phosphate (R00760, EC 2.7.1.4). Catalysed by fructokinase: MTOK_27320.

Name of this pathway: Biosynthesis of nucleotide sugars - Mycolicibacterium tokaiense
KEGG pathway mty01250
Class: Pathway map

## Modules complete in this genome
* UDP-Glc biosynthesis, Glc => UDP-Glc (M00549)
* UDP-Gal biosynthesis, Gal => UDP-Gal (M00554)
* dTDP-L-Rha biosynthesis, Glc-1P => dTDP-L-Rha (M00793)
* UDP-GlcNAc biosynthesis, prokaryotes, Fru-6P => UDP-GlcNAc (M00909)
* UDP-MurNAc biosynthesis, Fru-6P => UDP-MurNAc (M00995)
* UDP-Galf biosynthesis, UDP-Glc => UDP-Galf (M01004)
* GDP-Man biosynthesis, Fru-6P => GDP-Man (M01000)
